Path2Models BMID000000141304: Dioxin degradation
Organism: Escherichia coli (strain K12 / DH10B)
6 reactions and 5 genes.
The model assigns no subsystems; reactions are grouped by the KEGG pathway of their KEGG reaction, so a group may be only a fragment of its pathway. Arrows are two-way because the pipeline did not curate directions.

- H(+) + NADH(2-) + acetyl-CoA(4-) <-> CoA + acetaldehyde + NAD(+) in the intracellular. acetaldehyde:NAD+ oxidoreductase (CoA-acetylating) (EC 1.2.1.10), encoded by ECDH10B_1302 or ECDH10B_2620. KEGG R00228.
- H(+) + NADH(2-) + biphenyl + dioxygen <-> (1S,2R)-3-phenylcyclohexa-3,5-diene-1,2-diol + NAD(+) in the intracellular. biphenyl,NADH2:oxygen oxidoreductase (2,3-hydroxylating) (EC 1.14.12.18), encoded by ECDH10B_2707 or ECDH10B_2709. KEGG R05263.
- H(+) + biphenyl + dioxygen + NADPH <-> (1S,2R)-3-phenylcyclohexa-3,5-diene-1,2-diol + NADP(+) in the intracellular. biphenyl,NADH:oxygen oxidoreductase (2,3-hydroxylating) (EC 1.14.12.18), encoded by ECDH10B_2707 or ECDH10B_2709. KEGG R05264.
- H(+) + dioxygen + NADPH + 4-chlorobiphenyl <-> NADP(+) + (1S,2R)-3-(4-chlorophenyl)cyclohexa-3,5-diene-1,2-diol in the intracellular. R05262 (EC 1.14.12.18), encoded by ECDH10B_2707 or ECDH10B_2709. KEGG R05262.
- H(+) + NADH(2-) + dioxygen + 4-chlorobiphenyl <-> (1S,2R)-3-(4-chlorophenyl)cyclohexa-3,5-diene-1,2-diol + NAD(+) in the intracellular. biphenyl,NADH:oxygen oxidoreductase (2,3-hydroxylating) (EC 1.14.12.18), encoded by ECDH10B_2707 or ECDH10B_2709. KEGG R05261.
- (3E)-2-oxohex-3-enedioate <-> (3E)-2-oxohex-3-enedioate in the intracellular. R03966 (EC 5.3.2.-, 5.3.2.6), encoded by ECDH10B_1592. KEGG R03966.

Genes: ECDH10B_1592, ECDH10B_1302, ECDH10B_2620, ECDH10B_2707, ECDH10B_2709